Homologous recombination - Nocardioides sp. TF02-7
KEGG pathway nof03440
Organism: Nocardioides sp. TF02-7 (Prokaryotes > Bacteria > Actinomycetota > Nocardioides)
Derived from the reference map by orthology, which does not show that the pathway is active here.
Only part of this genome's gene assignments is listed here.
Class: Genetic Information Processing > Replication and repair

Genes
  ruvC (MF408_23350): crossover junction endodeoxyribonuclease RuvC [K01159; EC 3.1.21.10]
  dnaN (MF408_09225): DNA polymerase III subunit beta [K02338; EC 2.7.7.7]
  dnaX (MF408_07570): DNA polymerase III subunit gamma/tau [K02343; EC 2.7.7.7]
  recA (MF408_23545): recombination protein RecA [K03553]
  recF (MF408_09215): DNA replication and repair protein RecF [K03629]
  MF408_01630: ATP-dependent DNA helicase RecG [K03655; EC 5.6.2.4]
  MF408_23080: hypothetical protein [K04066; EC 5.6.2.4]
